One subsystem of ModelinRefCondition_pre3a (SystemsBioinformatics/cbmpy), a genome-scale metabolic model of an organism or community that the file does not name: 10 reactions.
The model file names no subsystems; reactions are grouped by the subsystem or pathway that their identifiers have in BiGG, VMH, KEGG or MetaCyc, so a group may be only a fragment of its pathway.

1. homoserine kinase, EC 2.7.1.39
   ATP + L-Homoserine => ADP + H+ + O-Phospho-L-homoserine  (cytosol)

2. threonine synthase, EC 4.2.3.1
   H2O + O-Phospho-L-homoserine => Phosphate + L-Threonine  (cytosol)

3. succinyl-diaminopimelate desuccinylase, EC 3.5.1.18
   H2O + N-Succinyl-LL-2,6-diaminoheptanedioate => LL-2,6-Diaminoheptanedioate + Succinate  (cytosol)

4. diaminopimelate epimerase, EC 5.1.1.7
   LL-2,6-Diaminoheptanedioate <=> meso-2,6-Diaminoheptanedioate  (cytosol)

5. diaminopimelate decarboxylase, EC 4.1.1.20
   H+ + meso-2,6-Diaminoheptanedioate => CO2 + L-Lysine  (cytosol)

6. lysine decarboxylase, EC 4.1.1.18
   H+ + L-Lysine => CO2 + 1,5-Diaminopentane  (cytosol)

7. succinyldiaminopimelate transaminase, EC 2.6.1.17
   2-Oxoglutarate + N-Succinyl-LL-2,6-diaminoheptanedioate <=> L-Glutamate + N-Succinyl-2-L-amino-6-oxoheptanedioate  (cytosol)

8. dihydrodipicolinate synthase
   Pyruvate + L-Aspartate 4-semialdehyde => H+ + 2 H2O + 2,3-Dihydrodipicolinate  (cytosol)

9. dihydrodipicolinate reductase (NADPH), EC 1.3.1.26
   H+ + NADPH + 2,3-Dihydrodipicolinate => NADP+ + 2,3,4,5-Tetrahydrodipicolinate  (cytosol)

10. tetrahydrodipicolinate succinylase, EC 2.3.1.117
   H2O + 2,3,4,5-Tetrahydrodipicolinate + Succinyl-CoA => CoA + N-Succinyl-2-L-amino-6-oxoheptanedioate  (cytosol)

Subsystem: Threonine and Lysine Metabolism